D-Alanine metabolism in Acetobacter pasteurianus IFO 3283-01-42C
Subsystem of Path2Models BMID000000141666, a genome-scale metabolic model of Acetobacter pasteurianus IFO 3283-01-42C. It holds 2 reactions and 5 genes.
The model assigns no subsystems; reactions are grouped by the KEGG pathway of their KEGG reaction, so a group may be only a fragment of its pathway. Arrows are two-way because the pipeline did not curate directions.

reaction | equation | compartment | EC | gene rule | PMID
MNXR614_i: D-alanine:D-alanine ligase (ADP-forming) | H(+) + D-alanyl-D-alanine + ADP + phosphate <-> 2 D-alanine zwitterion + ATP | intracellular | 6.3.2.4 | APA42C_19020 or MetaCyc_GI0T_1142_MONOMER or MetaCyc_GI0T_1904_MONOMER | -
MNXR626_i: alanine racemase | D-alanine zwitterion <-> L-alanine zwitterion | intracellular | 5.1.1.1 | APA42C_24990 or MetaCyc_GI0T_2504_MONOMER | -

Genes: APA42C_19020, MetaCyc_GI0T_1142_MONOMER, MetaCyc_GI0T_1904_MONOMER, APA42C_24990, MetaCyc_GI0T_2504_MONOMER